Organism: Butyricimonas synergistica DSM 23225
Category: Metabolite Pathway / Metabolic
Propagated by homology from SMP0000967

Summary
The colonic acid building blocks biosynthesis starts with a Beta-D-Glucose undergoing a transport reaction mediated by a glucose PTS permease. The permease phosphorylates the Beta-D-Glucose, producing a Beta-D-Glucose 6-phosphate. This compound can either change to an Alpha-D-Glucose 6-phosphate spontaneously or into a fructose 6-phosphate through a glucose-6-phosphate isomerase. The latter compound can also be present in E.coli through the interaction of D-fructose and a mannose PTS permease which phosphorylate the D-fructose. Fructose 6-phosphate interacts in a reversible reaction with mannose-6-phosphate isomerase in order to produce a Alpha-D-mannose 6-phosphate. This compound can also be present in E.coli through the interaction of Alpha-D-mannose and a mannose PTS permease which phosphorylates the alpha-D-mannose. Alpha-D-mannose 6-phosphate interacts in a reversible reaction with a phosphomannomutase to produce a alpha-D-mannose 1-phosphate. This compound in turn with a hydrogen ion and gtp undergoes a reaction with a mannose-1-phosphate guanylyltransferase, releasing a pyrophosphate and producing a guanosine diphosphate mannose. Guanosine diphosphate mannose interacts with gdp-mannose 4,6-dehydratase releasing a water, and gdp-4-dehydro-6-deoxy-D-mannose. This compound in turn with hydrogen ion and NADPH interact with GDP-L-fucose synthase releasing NADP and producing a GDP-L-fucose. The Alpha-D-Glucose 6-phosphate interacts in a reversible reaction with phosphoglucomutase-1 to produce a alpha-D-glucose 1-phosphate. This in turn with UTP and hydrogen ion interact with UTP--glucose-1-phosphate uridyleltransferase releasing a pyrophosphate and UDP-glucose. UDP-glucose can either interact with galactose-1-phosphate uridylyltransferase to produce a UDP-galactose or in turn with NAD and water interact with UDP-glucose 6-dehydrogenase releasing a NADH and a hydrogen ion and producing a UDP-glucuronate. GDP-L-fucose, UDP-glucose, UDP-galactose and UDP-glucuronate are sugars that need to be activated in the form of nucleotide sugar prior to their assembly into colanic acid, also known as M antigen. Colanic acid is an extracellular polysaccharide which has been linked to a cluster of 19 genes(wca).

Pathway: Colanic Acid Building Blocks Biosynthesis (SMP0446559)